all_models_refined (auz107/DS_Lab): Glyoxylate metabolism;Pyruvate metabolism
Organism: Chlamydomonas reinhardtii
3 reactions and 1 gene.

reaction | equation | compartment | EC | gene rule | PMID
MALSh: malate synthase, chloroplast | Acetyl-CoA + Glyoxylate + H2O => Coenzyme A + H+ + L-Malate | chloroplast | 2.3.3.9 | CRv4_Au5.s1.g2123.t1 | -
MALSm: malate synthase, mitochondrial | Acetyl-CoA + Glyoxylate + H2O => Coenzyme A + H+ + L-Malate | mitochondrion | 2.3.3.9 | CRv4_Au5.s1.g2123.t1 | -
MALSx: malate synthase, glyoxysomal | Acetyl-CoA + Glyoxylate + H2O => Coenzyme A + H+ + L-Malate | peroxisome | - | CRv4_Au5.s1.g2123.t1 | -